AGORA2 Escherichia coli 0 1288: Transport, periplasmatic (part 6 of 6)
Organism: Escherichia coli 0 1288
1161 reactions.

- H+ [periplasm] + SCH 488128 [periplasm] => H+ [cytosol] + SCH 488128 [cytosol]. Glucuronate transport in via proton symport SCH 488128, periplasmatic, no gene assigned.
- SCH 57871 Glucuronide [extracellular space] <=> SCH 57871 Glucuronide [periplasm]. SCH 57871 Glucuronide diffusion extracellular to periplasm, no gene assigned.
- H+ [periplasm] + SCH 57871 Glucuronide [periplasm] => H+ [cytosol] + SCH 57871 Glucuronide [cytosol]. Glucuronate transport in via proton symport SCH 57871 Glucuronide, periplasmatic, no gene assigned.
- SCH 57871 [cytosol] => SCH 57871 [periplasm]. beta-glucuronidase reaction product export SCH 57871, periplasmatic, no gene assigned.
- SCH 57871 [extracellular space] <=> SCH 57871 [periplasm]. SCH 57871 diffusion extracellular to periplasm, no gene assigned.
- selenite [extracellular space] <=> selenite [periplasm]. selenite diffusion extracellular to periplasm, no gene assigned.
- selenate [extracellular space] <=> selenate [periplasm]. selenate diffusion extracellular to periplasm, no gene assigned.
- D-serine [extracellular space] <=> D-serine [periplasm]. D-serine diffusion extracellular to periplasm, no gene assigned.
- H+ [periplasm] + D-serine [periplasm] <=> H+ [cytosol] + D-serine [cytosol]. d_Serine transport via proton symport, periplasmatic, no gene assigned.
- L-serine [extracellular space] <=> L-serine [periplasm]. L-serine diffusion extracellular to periplasm, no gene assigned.
- H+ [periplasm] + L-serine [periplasm] => H+ [cytosol] + L-serine [cytosol]. Major Facilitator (Mfs) Tcdb:2.A.18.8.1, periplasmatic, no gene assigned.
- L-serine [periplasm] <=> L-serine [cytosol]. Major Facilitator (Mfs) Tcdb:2.A.1.44.1, periplasmatic, no gene assigned.
- Nw 1689 Acyl Glucuronide [extracellular space] <=> Nw 1689 Acyl Glucuronide [periplasm]. Nw 1689 Acyl Glucuronide diffusion extracellular to periplasm, no gene assigned.
- H+ [periplasm] + Nw 1689 Acyl Glucuronide [periplasm] => H+ [cytosol] + Nw 1689 Acyl Glucuronide [cytosol]. Glucuronate transport in via proton symport Nw 1689 Acyl Glucuronide, periplasmatic, no gene assigned.
- Nw 1689 (N-Dealkylated Safinamide) [cytosol] => Nw 1689 (N-Dealkylated Safinamide) [periplasm]. beta-glucuronidase reaction product export Nw 1689 (N-Dealkylated Safinamide), periplasmatic, no gene assigned.
- Nw 1689 (N-Dealkylated Safinamide) [extracellular space] <=> Nw 1689 (N-Dealkylated Safinamide) [periplasm]. Nw 1689 (N-Dealkylated Safinamide) diffusion extracellular to periplasm, no gene assigned.
- Sulfathiazole Glucuronide [extracellular space] <=> Sulfathiazole Glucuronide [periplasm]. Sulfathiazole Glucuronide diffusion extracellular to periplasm, no gene assigned.
- H+ [periplasm] + Sulfathiazole Glucuronide [periplasm] => H+ [cytosol] + Sulfathiazole Glucuronide [cytosol]. Glucuronate transport in via proton symport Sulfathiazole Glucuronide, periplasmatic, no gene assigned.
- Sulfathiazole [cytosol] => Sulfathiazole [periplasm]. beta-glucuronidase reaction product export Sulfathiazole, periplasmatic, no gene assigned.
- Sulfathiazole [extracellular space] <=> Sulfathiazole [periplasm]. Sulfathiazole diffusion extracellular to periplasm, no gene assigned.
- Siroheme [extracellular space] <=> Siroheme [periplasm]. Siroheme diffusion extracellular to periplasm, no gene assigned.
- ATP [cytosol] + H2O [cytosol] + Siroheme [periplasm] => ADP [cytosol] + H+ [cytosol] + phosphate [cytosol] + Siroheme [cytosol]. Siroheme transport via ABC system, periplasmatic, no gene assigned.
- simvastatin-acyl-glucuronide [extracellular space] <=> simvastatin-acyl-glucuronide [periplasm]. simvastatin-acyl-glucuronide diffusion extracellular to periplasm, no gene assigned.
- H+ [periplasm] + simvastatin-acyl-glucuronide [periplasm] => H+ [cytosol] + simvastatin-acyl-glucuronide [cytosol]. Glucuronate transport in via proton symport simvastatin-acyl-glucuronide, periplasmatic, no gene assigned.
- 2-Sulfamoylacetylphenol Glucuronide [extracellular space] <=> 2-Sulfamoylacetylphenol Glucuronide [periplasm]. 2-Sulfamoylacetylphenol Glucuronide diffusion extracellular to periplasm, no gene assigned.
- H+ [periplasm] + 2-Sulfamoylacetylphenol Glucuronide [periplasm] => H+ [cytosol] + 2-Sulfamoylacetylphenol Glucuronide [cytosol]. Glucuronate transport in via proton symport 2-Sulfamoylacetylphenol Glucuronide, periplasmatic, no gene assigned.
- 2-Sulfamoylacetylphenol [cytosol] => 2-Sulfamoylacetylphenol [periplasm]. beta-glucuronidase reaction product export 2-Sulfamoylacetylphenol, periplasmatic, no gene assigned.
- 2-Sulfamoylacetylphenol [extracellular space] <=> 2-Sulfamoylacetylphenol [periplasm]. 2-Sulfamoylacetylphenol diffusion extracellular to periplasm, no gene assigned.
- simvastatin dihydroxy acid form [cytosol] => simvastatin dihydroxy acid form [periplasm]. beta-glucuronidase reaction product export simvastatin dihydroxy acid form, periplasmatic, no gene assigned.
- simvastatin dihydroxy acid form [extracellular space] <=> simvastatin dihydroxy acid form [periplasm]. simvastatin dihydroxy acid form diffusion extracellular to periplasm, no gene assigned.
- SN38 glucuronide [extracellular space] <=> SN38 glucuronide [periplasm]. SN38 glucuronide diffusion extracellular to periplasm, no gene assigned.
- H+ [periplasm] + SN38 glucuronide [periplasm] => H+ [cytosol] + SN38 glucuronide [cytosol]. Glucuronate transport in via proton symport SN38 glucuronide, periplasmatic, no gene assigned.
- SN-38 [cytosol] => SN-38 [periplasm]. beta-glucuronidase reaction product export SN-38 (active metabolite of irinotecan), periplasmatic, no gene assigned.
- SN-38 [extracellular space] <=> SN-38 [periplasm]. SN-38 diffusion extracellular to periplasm, no gene assigned.
- sulfate [extracellular space] <=> sulfate [periplasm]. sulfate diffusion extracellular to periplasm, no gene assigned.
- H+ [periplasm] + sulfate [periplasm] <=> H+ [cytosol] + sulfate [cytosol]. sulfate transport in via proton symport, periplasmatic, no gene assigned.
- ATP [cytosol] + H2O [cytosol] + sulfate [periplasm] => ADP [cytosol] + H+ [cytosol] + phosphate [cytosol] + sulfate [cytosol]. sulfate transport via ABC system, periplasmatic (EC 3.6.3.25), no gene assigned.
- Spermidine [extracellular space] <=> Spermidine [periplasm]. Spermidine diffusion extracellular to periplasm, no gene assigned.
- ATP [cytosol] + H2O [cytosol] + Spermidine [periplasm] => ADP [cytosol] + H+ [cytosol] + phosphate [cytosol] + Spermidine [cytosol]. spermidine transport via ABC system, periplasmatic (EC 3.6.3.31), no gene assigned.
- Sulfinpyrazone Glucuronide [extracellular space] <=> Sulfinpyrazone Glucuronide [periplasm]. Sulfinpyrazone Glucuronide diffusion extracellular to periplasm, no gene assigned.
- H+ [periplasm] + Sulfinpyrazone Glucuronide [periplasm] => H+ [cytosol] + Sulfinpyrazone Glucuronide [cytosol]. Glucuronate transport in via proton symport Sulfinpyrazone Glucuronide, periplasmatic, no gene assigned.
- Sulfinpyrazone Sulfone Glucuronide [extracellular space] <=> Sulfinpyrazone Sulfone Glucuronide [periplasm]. Sulfinpyrazone Sulfone Glucuronide diffusion extracellular to periplasm, no gene assigned.
- H+ [periplasm] + Sulfinpyrazone Sulfone Glucuronide [periplasm] => H+ [cytosol] + Sulfinpyrazone Sulfone Glucuronide [cytosol]. Glucuronate transport in via proton symport Sulfinpyrazone Sulfone Glucuronide, periplasmatic, no gene assigned.
- Sulfinpyrazone Sulfone [cytosol] => Sulfinpyrazone Sulfone [periplasm]. beta-glucuronidase reaction product export Sulfinpyrazone Sulfone, periplasmatic, no gene assigned.
- Sulfinpyrazone Sulfone [extracellular space] <=> Sulfinpyrazone Sulfone [periplasm]. Sulfinpyrazone Sulfone diffusion extracellular to periplasm, no gene assigned.
- Sulfinpyrazone [cytosol] => Sulfinpyrazone [periplasm]. beta-glucuronidase reaction product export Sulfinpyrazone, periplasmatic, no gene assigned.
- Sulfinpyrazone [extracellular space] <=> Sulfinpyrazone [periplasm]. Sulfinpyrazone diffusion extracellular to periplasm, no gene assigned.
- Sitagliptin M3 (Ether Glucuronide Conjugate Of A Hydroxylated Derivative) [extracellular space] <=> Sitagliptin M3 (Ether Glucuronide Conjugate Of A Hydroxylated Derivative) [periplasm]. Sitagliptin M3 (Ether Glucuronide Conjugate Of A Hydroxylated Derivative) diffusion extracellular to periplasm, no gene assigned.
- H+ [periplasm] + Sitagliptin M3 (Ether Glucuronide Conjugate Of A Hydroxylated Derivative) [periplasm] => H+ [cytosol] + Sitagliptin M3 (Ether Glucuronide Conjugate Of A Hydroxylated Derivative) [cytosol]. Glucuronate transport in via proton symport Sitagliptin M3 (Ether Glucuronide Conjugate Of A Hydroxylated Derivative), periplasm... <Preview truncated at 128 characters>, no gene assigned.
- Sitagliptin M4 (N-Carbomyl Glucuronide Conjugate) [extracellular space] <=> Sitagliptin M4 (N-Carbomyl Glucuronide Conjugate) [periplasm]. Sitagliptin M4 (N-Carbomyl Glucuronide Conjugate) diffusion extracellular to periplasm, no gene assigned.
- H+ [periplasm] + Sitagliptin M4 (N-Carbomyl Glucuronide Conjugate) [periplasm] => H+ [cytosol] + Sitagliptin M4 (N-Carbomyl Glucuronide Conjugate) [cytosol]. Glucuronate transport in via proton symport Sitagliptin M4 (N-Carbomyl Glucuronide Conjugate), periplasmatic, no gene assigned.
- Sitagliptin [cytosol] => Sitagliptin [periplasm]. beta-glucuronidase reaction product export Sitagliptin, periplasmatic, no gene assigned.
- Sitagliptin [extracellular space] <=> Sitagliptin [periplasm]. Sitagliptin diffusion extracellular to periplasm, no gene assigned.
- Stachyose [extracellular space] <=> Stachyose [periplasm]. Stachyose diffusion extracellular to periplasm, no gene assigned.
- ATP [cytosol] + H2O [cytosol] + Stachyose [periplasm] => ADP [cytosol] + H+ [cytosol] + phosphate [cytosol] + Stachyose [cytosol]. stachyose transport via ABC system (import), periplasmatic, no gene assigned.
- Sucrose [extracellular space] <=> Sucrose [periplasm]. Sucrose diffusion extracellular to periplasm, no gene assigned.
- Phosphoenolpyruvate [cytosol] + Sucrose [periplasm] => Pyruvate [cytosol] + Sucrose 6-phosphate [cytosol]. sucrose transport via PEP:Pyr PTS, periplasmatic, no gene assigned.
- sulfoacetate [extracellular space] <=> sulfoacetate [periplasm]. sulfoacetate diffusion extracellular to periplasm, no gene assigned.
- ATP [cytosol] + H2O [cytosol] + sulfoacetate [periplasm] => ADP [cytosol] + H+ [cytosol] + phosphate [cytosol] + sulfoacetate [cytosol]. sulfoacetate transport via ABC system, periplasmatic, no gene assigned.
- S-4-Hydroxywarfarin Glucuronate [extracellular space] <=> S-4-Hydroxywarfarin Glucuronate [periplasm]. S-4-Hydroxywarfarin Glucuronate diffusion extracellular to periplasm, no gene assigned.
- S-4-Hydroxywarfarin Glucuronate [periplasm] + H+ [periplasm] => S-4-Hydroxywarfarin Glucuronate [cytosol] + H+ [cytosol]. Glucuronate transport in via proton symport S-4-Hydroxywarfarin Glucuronate, periplasmatic, no gene assigned.
- S-4-Hydroxywarfarin [cytosol] => S-4-Hydroxywarfarin [periplasm]. beta-glucuronidase reaction product export S-4-Hydroxywarfarin, periplasmatic, no gene assigned.
- S-4-Hydroxywarfarin [extracellular space] <=> S-4-Hydroxywarfarin [periplasm]. S-4-Hydroxywarfarin diffusion extracellular to periplasm, no gene assigned.
- S-6-Hydroxywarfarin Glucuronate [extracellular space] <=> S-6-Hydroxywarfarin Glucuronate [periplasm]. S-6-Hydroxywarfarin Glucuronate diffusion extracellular to periplasm, no gene assigned.
- S-6-Hydroxywarfarin Glucuronate [periplasm] + H+ [periplasm] => S-6-Hydroxywarfarin Glucuronate [cytosol] + H+ [cytosol]. Glucuronate transport in via proton symport S-6-Hydroxywarfarin Glucuronate, periplasmatic, no gene assigned.
- S-6-Hydroxywarfarin [cytosol] => S-6-Hydroxywarfarin [periplasm]. beta-glucuronidase reaction product export S-6-Hydroxywarfarin, periplasmatic, no gene assigned.
- S-6-Hydroxywarfarin [extracellular space] <=> S-6-Hydroxywarfarin [periplasm]. S-6-Hydroxywarfarin diffusion extracellular to periplasm, no gene assigned.
- D-Tagaturonate [extracellular space] <=> D-Tagaturonate [periplasm]. D-Tagaturonate diffusion extracellular to periplasm, no gene assigned.
- ATP [cytosol] + H2O [cytosol] + D-Tagaturonate [periplasm] => ADP [cytosol] + H+ [cytosol] + phosphate [cytosol] + D-Tagaturonate [cytosol]. D-Tagaturonate transport via ABC system, periplasmatic, no gene assigned.
- N-(2-Methyl-3-Chlorophenyl)-Anthranilic Acid [extracellular space] <=> N-(2-Methyl-3-Chlorophenyl)-Anthranilic Acid [periplasm]. N-(2-Methyl-3-Chlorophenyl)-Anthranilic Acid diffusion extracellular to periplasm, no gene assigned.
- H+ [periplasm] + N-(2-Methyl-3-Chlorophenyl)-Anthranilic Acid [periplasm] => H+ [cytosol] + N-(2-Methyl-3-Chlorophenyl)-Anthranilic Acid [cytosol]. Glucuronate transport in via proton symport N-(2-Methyl-3-Chlorophenyl)-Anthranilic Acid, periplasmatic, no gene assigned.
- Taurine [extracellular space] <=> Taurine [periplasm]. Taurine diffusion extracellular to periplasm, no gene assigned.
- ATP [cytosol] + H2O [cytosol] + Taurine [periplasm] => ADP [cytosol] + H+ [cytosol] + phosphate [cytosol] + Taurine [cytosol]. taurine transport via ABC system, periplasmatic (EC 3.6.3.36), no gene assigned.
- taurocholate [extracellular space] <=> taurocholate [periplasm]. Taurocholate diffusion extracellular to periplasm, no gene assigned.
- taurochenodeoxycholate [extracellular space] <=> taurochenodeoxycholate [periplasm]. taurochenodeoxycholate diffusion extracellular to periplasm, no gene assigned.
- Taurodeoxycholic acid [extracellular space] <=> Taurodeoxycholic acid [periplasm]. Taurodeoxycholic acid diffusion extracellular to periplasm, no gene assigned.
- Troglitazone Glucuronide [extracellular space] <=> Troglitazone Glucuronide [periplasm]. Troglitazone Glucuronide diffusion extracellular to periplasm, no gene assigned.
- H+ [periplasm] + Troglitazone Glucuronide [periplasm] => H+ [cytosol] + Troglitazone Glucuronide [cytosol]. Glucuronate transport in via proton symport Troglitazone Glucuronide, periplasmatic, no gene assigned.
- Troglitazone [cytosol] => Troglitazone [periplasm]. beta-glucuronidase reaction product export Troglitazone, periplasmatic, no gene assigned.
- Troglitazone [extracellular space] <=> Troglitazone [periplasm]. Troglitazone diffusion extracellular to periplasm, no gene assigned.
- 5,6,7,8-Tetrahydrofolate [cytosol] => 5,6,7,8-Tetrahydrofolate [periplasm]. Tetrahydrofolate secretion, periplasmatic, no gene assigned.
- 5,6,7,8-Tetrahydrofolate [extracellular space] <=> 5,6,7,8-Tetrahydrofolate [periplasm]. 5,6,7,8-Tetrahydrofolate diffusion extracellular to periplasm, no gene assigned.
- Thiamin [extracellular space] <=> Thiamin [periplasm]. Thiamin diffusion extracellular to periplasm, no gene assigned.
- ATP [cytosol] + H2O [cytosol] + Thiamin [periplasm] => ADP [cytosol] + H+ [cytosol] + phosphate [cytosol] + Thiamin [cytosol]. thiamine transport via ABC system, periplasmatic, no gene assigned.
- Thiamin [cytosol] => Thiamin [periplasm]. Thiamine export via diffusion, periplasmatic, no gene assigned.
- L-threonine [extracellular space] <=> L-threonine [periplasm]. L-threonine diffusion extracellular to periplasm, no gene assigned.
- H+ [periplasm] + L-threonine [periplasm] <=> H+ [cytosol] + L-threonine [cytosol]. L-threonine reversible transport via proton symport, periplasmatic, no gene assigned.
- thiomethyl-sulphoxide-conjugate-acetaminophen [cytosol] => thiomethyl-sulphoxide-conjugate-acetaminophen [periplasm]. beta-glucuronidase reaction product export thiomethyl-sulphoxide-conjugate-acetaminophen, periplasmatic, no gene assigned.
- thiomethyl-sulphoxide-conjugate-acetaminophen [extracellular space] <=> thiomethyl-sulphoxide-conjugate-acetaminophen [periplasm]. thiomethyl-sulphoxide-conjugate-acetaminophen diffusion extracellular to periplasm, no gene assigned.
- Thymidine [extracellular space] <=> Thymidine [periplasm]. Thymidine diffusion extracellular to periplasm, no gene assigned.
- H+ [periplasm] + Thymidine [periplasm] <=> H+ [cytosol] + Thymidine [cytosol]. Thymidine Transport in via Proton Symport Reversible, periplasmatic, no gene assigned.
- Sodium [periplasm] + Thymidine [periplasm] => Sodium [cytosol] + Thymidine [cytosol]. Thymidine Transport in via Sodium Symport, periplasmatic, no gene assigned.
- Tolfenamic Acid 1A [cytosol] => Tolfenamic Acid 1A [periplasm]. beta-glucuronidase reaction product export Tolfenamic Acid 1A, periplasmatic, no gene assigned.
- Tolfenamic Acid 1A [extracellular space] <=> Tolfenamic Acid 1A [periplasm]. Tolfenamic Acid 1A diffusion extracellular to periplasm, no gene assigned.
- Tolfenamic Acid 1B [cytosol] => Tolfenamic Acid 1B [periplasm]. beta-glucuronidase reaction product export Tolfenamic Acid 1B, periplasmatic, no gene assigned.
- Tolfenamic Acid 1B [extracellular space] <=> Tolfenamic Acid 1B [periplasm]. Tolfenamic Acid 1B diffusion extracellular to periplasm, no gene assigned.
- Tolfenamic Acid 1X [cytosol] => Tolfenamic Acid 1X [periplasm]. beta-glucuronidase reaction product export Tolfenamic Acid 1X, periplasmatic, no gene assigned.
- Tolfenamic Acid 1X [extracellular space] <=> Tolfenamic Acid 1X [periplasm]. Tolfenamic Acid 1X diffusion extracellular to periplasm, no gene assigned.
- Tolfenamic Acid 2A [cytosol] => Tolfenamic Acid 2A [periplasm]. beta-glucuronidase reaction product export Tolfenamic Acid 2A, periplasmatic, no gene assigned.
- Tolfenamic Acid 2A [extracellular space] <=> Tolfenamic Acid 2A [periplasm]. Tolfenamic Acid 2A diffusion extracellular to periplasm, no gene assigned.
- Tolfenamic Acid 2 [cytosol] => Tolfenamic Acid 2 [periplasm]. beta-glucuronidase reaction product export Tolfenamic Acid 2, periplasmatic, no gene assigned.
- Tolfenamic Acid 2 [extracellular space] <=> Tolfenamic Acid 2 [periplasm]. Tolfenamic Acid 2 diffusion extracellular to periplasm, no gene assigned.
- Tolfenamic Acid 3 [cytosol] => Tolfenamic Acid 3 [periplasm]. beta-glucuronidase reaction product export Tolfenamic Acid 3, periplasmatic, no gene assigned.
- Tolfenamic Acid 3 [extracellular space] <=> Tolfenamic Acid 3 [periplasm]. Tolfenamic Acid 3 diffusion extracellular to periplasm, no gene assigned.
- Tolfenamic Acid 4 [cytosol] => Tolfenamic Acid 4 [periplasm]. beta-glucuronidase reaction product export Tolfenamic Acid 4, periplasmatic, no gene assigned.
- Tolfenamic Acid 4 [extracellular space] <=> Tolfenamic Acid 4 [periplasm]. Tolfenamic Acid 4 diffusion extracellular to periplasm, no gene assigned.
- N-(2-Hydroxymethyl-3-Chlorophenyl)-Anthranilic Acid [extracellular space] <=> N-(2-Hydroxymethyl-3-Chlorophenyl)-Anthranilic Acid [periplasm]. N-(2-Hydroxymethyl-3-Chlorophenyl)-Anthranilic Acid  diffusion extracellular to periplasm, no gene assigned.
- H+ [periplasm] + N-(2-Hydroxymethyl-3-Chlorophenyl)-Anthranilic Acid [periplasm] => H+ [cytosol] + N-(2-Hydroxymethyl-3-Chlorophenyl)-Anthranilic Acid [cytosol]. Glucuronate transport in via proton symport N-(2-Hydroxymethyl-3-Chlorophenyl)-Anthranilic Acid, periplasmatic, no gene assigned.
- N-(2-Hydroxymethyl-3-Chloro-4-Hydroxyphenyl)-Anthranilic Acid [extracellular space] <=> N-(2-Hydroxymethyl-3-Chloro-4-Hydroxyphenyl)-Anthranilic Acid [periplasm]. N-(2-Hydroxymethyl-3-Chloro-4-Hydroxyphenyl)-Anthranilic Acid  diffusion extracellular to periplasm, no gene assigned.
- H+ [periplasm] + N-(2-Hydroxymethyl-3-Chloro-4-Hydroxyphenyl)-Anthranilic Acid [periplasm] => H+ [cytosol] + N-(2-Hydroxymethyl-3-Chloro-4-Hydroxyphenyl)-Anthranilic Acid [cytosol]. Glucuronate transport in via proton symport N-(2-Hydroxymethyl-3-Chloro-4-Hydroxyphenyl)-Anthranilic Acid, periplasmatic, no gene assigned.
- N-(2-Formyl-3-Chlorophenyl) Anthranilic Acid [extracellular space] <=> N-(2-Formyl-3-Chlorophenyl) Anthranilic Acid [periplasm]. N-(2-Formyl-3-Chlorophenyl) Anthranilic Acid  diffusion extracellular to periplasm, no gene assigned.
- H+ [periplasm] + N-(2-Formyl-3-Chlorophenyl) Anthranilic Acid [periplasm] => H+ [cytosol] + N-(2-Formyl-3-Chlorophenyl) Anthranilic Acid [cytosol]. Glucuronate transport in via proton symport N-(2-Formyl-3-Chlorophenyl) Anthranilic Acid, periplasmatic, no gene assigned.
- Tolfenamic Acid M4A [extracellular space] <=> Tolfenamic Acid M4A [periplasm]. Tolfenamic Acid M4A diffusion extracellular to periplasm, no gene assigned.
- H+ [periplasm] + Tolfenamic Acid M4A [periplasm] => H+ [cytosol] + Tolfenamic Acid M4A [cytosol]. Glucuronate transport in via proton symport Tolfenamic Acid M4A, periplasmatic, no gene assigned.
- N-(2-Methyl-3- Chloro-4-Hydroxyphenyl)-Anthranilic Acid [extracellular space] <=> N-(2-Methyl-3- Chloro-4-Hydroxyphenyl)-Anthranilic Acid [periplasm]. N-(2-Methyl-3- Chloro-4-Hydroxyphenyl)-Anthranilic Acid  diffusion extracellular to periplasm, no gene assigned.
- H+ [periplasm] + N-(2-Methyl-3- Chloro-4-Hydroxyphenyl)-Anthranilic Acid [periplasm] => H+ [cytosol] + N-(2-Methyl-3- Chloro-4-Hydroxyphenyl)-Anthranilic Acid [cytosol]. Glucuronate transport in via proton symport N-(2-Methyl-3- Chloro-4-Hydroxyphenyl)-Anthranilic Acid, periplasmatic, no gene assigned.
- Tolfenamic Acid M5A [extracellular space] <=> Tolfenamic Acid M5A [periplasm]. Tolfenamic Acid M5A diffusion extracellular to periplasm, no gene assigned.
- H+ [periplasm] + Tolfenamic Acid M5A [periplasm] => H+ [cytosol] + Tolfenamic Acid M5A [cytosol]. Glucuronate transport in via proton symport Tolfenamic Acid M5A, periplasmatic, no gene assigned.
- Tolfenamic Acid M5B [extracellular space] <=> Tolfenamic Acid M5B [periplasm]. Tolfenamic Acid M5B diffusion extracellular to periplasm, no gene assigned.
- H+ [periplasm] + Tolfenamic Acid M5B [periplasm] => H+ [cytosol] + Tolfenamic Acid M5B [cytosol]. Glucuronate transport in via proton symport Tolfenamic Acid M5B, periplasmatic, no gene assigned.
- N-(2-Methyl-3-Chloro-5-Hydroxyphenyl)-Anthranilic Acid [extracellular space] <=> N-(2-Methyl-3-Chloro-5-Hydroxyphenyl)-Anthranilic Acid [periplasm]. N-(2-Methyl-3-Chloro-5-Hydroxyphenyl)-Anthranilic Acid  diffusion extracellular to periplasm, no gene assigned.
- H+ [periplasm] + N-(2-Methyl-3-Chloro-5-Hydroxyphenyl)-Anthranilic Acid [periplasm] => H+ [cytosol] + N-(2-Methyl-3-Chloro-5-Hydroxyphenyl)-Anthranilic Acid [cytosol]. Glucuronate transport in via proton symport N-(2-Methyl-3-Chloro-5-Hydroxyphenyl)-Anthranilic Acid, periplasmatic, no gene assigned.
- N-(2-Methyl-3-Chloro-5-Hydroxyphenyl)-Anthranilic Acid [cytosol] => N-(2-Methyl-3-Chloro-5-Hydroxyphenyl)-Anthranilic Acid [periplasm]. beta-glucuronidase reaction product export N-(2-Methyl-3-Chloro-5-Hydroxyphenyl)-Anthranilic Acid, periplasmatic, no gene assigned.
- N-(2-Carboxy-3-Chlorophenyl)-Anthranilic Acid [extracellular space] <=> N-(2-Carboxy-3-Chlorophenyl)-Anthranilic Acid [periplasm]. N-(2-Carboxy-3-Chlorophenyl)-Anthranilic Acid  diffusion extracellular to periplasm, no gene assigned.
- H+ [periplasm] + N-(2-Carboxy-3-Chlorophenyl)-Anthranilic Acid [periplasm] => H+ [cytosol] + N-(2-Carboxy-3-Chlorophenyl)-Anthranilic Acid [cytosol]. Glucuronate transport in via proton symport N-(2-Carboxy-3-Chlorophenyl)-Anthranilic Acid, periplasmatic, no gene assigned.
- N-(2-Methyl-3-Chloro-4-Metoxyphenyl)-Anthranilic Acid [extracellular space] <=> N-(2-Methyl-3-Chloro-4-Metoxyphenyl)-Anthranilic Acid [periplasm]. N-(2-Methyl-3-Chloro-4-Metoxyphenyl)-Anthranilic Acid  diffusion extracellular to periplasm, no gene assigned.
- H+ [periplasm] + N-(2-Methyl-3-Chloro-4-Metoxyphenyl)-Anthranilic Acid [periplasm] => H+ [cytosol] + N-(2-Methyl-3-Chloro-4-Metoxyphenyl)-Anthranilic Acid [cytosol]. Glucuronate transport in via proton symport N-(2-Methyl-3-Chloro-4-Metoxyphenyl)-Anthranilic Acid, periplasmatic, no gene assigned.
- Tolfenamic Acid [cytosol] => Tolfenamic Acid [periplasm]. beta-glucuronidase reaction product export Tolfenamic Acid, periplasmatic, no gene assigned.
- Tolfenamic Acid [extracellular space] <=> Tolfenamic Acid [periplasm]. Tolfenamic Acid diffusion extracellular to periplasm, no gene assigned.
- Telmisartan Glucuronide [extracellular space] <=> Telmisartan Glucuronide [periplasm]. Telmisartan Glucuronide diffusion extracellular to periplasm, no gene assigned.
- H+ [periplasm] + Telmisartan Glucuronide [periplasm] => H+ [cytosol] + Telmisartan Glucuronide [cytosol]. Glucuronate transport in via proton symport Telmisartan Glucuronide, periplasmatic, no gene assigned.
- Telmisartan [cytosol] => Telmisartan [periplasm]. beta-glucuronidase reaction product export Telmisartan, periplasmatic, no gene assigned.
- Telmisartan [extracellular space] <=> Telmisartan [periplasm]. Telmisartan diffusion extracellular to periplasm, no gene assigned.
- thiomethyl-conjugate-acetaminophen [cytosol] => thiomethyl-conjugate-acetaminophen [periplasm]. beta-glucuronidase reaction product export thiomethyl-conjugate-acetaminophen, periplasmatic, no gene assigned.
- thiomethyl-conjugate-acetaminophen [extracellular space] <=> thiomethyl-conjugate-acetaminophen [periplasm]. thiomethyl-conjugate-acetaminophen diffusion extracellular to periplasm, no gene assigned.
- Trimethylamine N-oxide [extracellular space] <=> Trimethylamine N-oxide [periplasm]. Trimethylamine N-oxide diffusion extracellular to periplasm, no gene assigned.
- trimethylamine [extracellular space] <=> trimethylamine [periplasm]. trimethylamine diffusion extracellular to periplasm, no gene assigned.
- Tolcapone N-Acetyl Amino Glucuronide [extracellular space] <=> Tolcapone N-Acetyl Amino Glucuronide [periplasm]. Tolcapone N-Acetyl Amino Glucuronide diffusion extracellular to periplasm, no gene assigned.
- H+ [periplasm] + Tolcapone N-Acetyl Amino Glucuronide [periplasm] => H+ [cytosol] + Tolcapone N-Acetyl Amino Glucuronide [cytosol]. Glucuronate transport in via proton symport Tolcapone N-Acetyl Amino Glucuronide, periplasmatic, no gene assigned.
- Tolcapone N-Acetyl Amino Metabolite [cytosol] => Tolcapone N-Acetyl Amino Metabolite [periplasm]. beta-glucuronidase reaction product export Tolcapone N-Acetyl Amino Metabolite, periplasmatic, no gene assigned.
- Tolcapone N-Acetyl Amino Metabolite [extracellular space] <=> Tolcapone N-Acetyl Amino Metabolite [periplasm]. Tolcapone N-Acetyl Amino Metabolite diffusion extracellular to periplasm, no gene assigned.
- Tolcapone Amine Glucuronide [extracellular space] <=> Tolcapone Amine Glucuronide [periplasm]. Tolcapone Amine Glucuronide diffusion extracellular to periplasm, no gene assigned.
- H+ [periplasm] + Tolcapone Amine Glucuronide [periplasm] => H+ [cytosol] + Tolcapone Amine Glucuronide [cytosol]. Glucuronate transport in via proton symport Tolcapone Amine Glucuronide, periplasmatic, no gene assigned.
- Tolcapone Amine Derivative [cytosol] => Tolcapone Amine Derivative [periplasm]. beta-glucuronidase reaction product export Tolcapone Amine Derivative, periplasmatic, no gene assigned.
- Tolcapone Amine Derivative [extracellular space] <=> Tolcapone Amine Derivative [periplasm]. Tolcapone Amine Derivative diffusion extracellular to periplasm, no gene assigned.
- Tolcapone 3-Beta-D-Glucuronide [extracellular space] <=> Tolcapone 3-Beta-D-Glucuronide [periplasm]. Tolcapone 3-Beta-D-Glucuronide diffusion extracellular to periplasm, no gene assigned.
- H+ [periplasm] + Tolcapone 3-Beta-D-Glucuronide [periplasm] => H+ [cytosol] + Tolcapone 3-Beta-D-Glucuronide [cytosol]. Glucuronate transport in via proton symport Tolcapone 3-Beta-D-Glucuronide, periplasmatic, no gene assigned.
- Tolcapone [cytosol] => Tolcapone [periplasm]. beta-glucuronidase reaction product export Tolcapone?Ñ?è, periplasmatic, no gene assigned.
- Tolcapone [extracellular space] <=> Tolcapone [periplasm]. Tolcapone?Ñ?è diffusion extracellular to periplasm, no gene assigned.
- Tempol Hydroxylamine [cytosol] => Tempol Hydroxylamine [periplasm]. beta-glucuronidase reaction product export Tempol Hydroxylamine, periplasmatic, no gene assigned.
- Tempol Hydroxylamine [extracellular space] <=> Tempol Hydroxylamine [periplasm]. Tempol Hydroxylamine diffusion extracellular to periplasm, no gene assigned.
- Tempol 1-O-Glucuronide And 4-O-Glucoside [extracellular space] <=> Tempol 1-O-Glucuronide And 4-O-Glucoside [periplasm]. Tempol 1-O-Glucuronide And 4-O-Glucoside diffusion extracellular to periplasm, no gene assigned.
- H+ [periplasm] + Tempol 1-O-Glucuronide And 4-O-Glucoside [periplasm] => H+ [cytosol] + Tempol 1-O-Glucuronide And 4-O-Glucoside [cytosol]. Glucuronate transport in via proton symport Tempol 1-O-Glucuronide And 4-O-Glucoside, periplasmatic, no gene assigned.
- Tempol 4-O-Glucuronide [extracellular space] <=> Tempol 4-O-Glucuronide [periplasm]. Tempol 4-O-Glucuronide diffusion extracellular to periplasm, no gene assigned.
- H+ [periplasm] + Tempol 4-O-Glucuronide [periplasm] => H+ [cytosol] + Tempol 4-O-Glucuronide [cytosol]. Glucuronate transport in via proton symport Tempol 4-O-Glucuronide, periplasmatic, no gene assigned.
- Tempol 4-O-Glucoside [cytosol] => Tempol 4-O-Glucoside [periplasm]. beta-glucuronidase reaction product export Tempol 4-O-Glucoside, periplasmatic, no gene assigned.
- Tempol 4-O-Glucoside [extracellular space] <=> Tempol 4-O-Glucoside [periplasm]. Tempol 4-O-Glucoside diffusion extracellular to periplasm, no gene assigned.
- Trehalose [extracellular space] <=> Trehalose [periplasm]. Trehalose diffusion extracellular to periplasm, no gene assigned.
- Phosphoenolpyruvate [cytosol] + Trehalose [periplasm] => Pyruvate [cytosol] + alpha,alpha-Trehalose 6-phosphate [cytosol]. trehalose transport via PEP:Pyr PTS, periplasmatic (EC 2.7.1.69), no gene assigned.
- L-tryptophan [extracellular space] <=> L-tryptophan [periplasm]. L-tryptophan diffusion extracellular to periplasm, no gene assigned.
- H+ [periplasm] + L-tryptophan [periplasm] <=> H+ [cytosol] + L-tryptophan [cytosol]. L-tryptophan reversible transport via proton symport, periplasmatic, no gene assigned.
- thiomethyl-sulphoxide-acetaminophen-glucuronide [extracellular space] <=> thiomethyl-sulphoxide-acetaminophen-glucuronide [periplasm]. thiomethyl-sulphoxide-acetaminophen-glucuronide diffusion extracellular to periplasm, no gene assigned.
- H+ [periplasm] + thiomethyl-sulphoxide-acetaminophen-glucuronide [periplasm] => H+ [cytosol] + thiomethyl-sulphoxide-acetaminophen-glucuronide [cytosol]. Glucuronate transport in via proton symport thiomethyl-sulphoxide-acetaminophen-glucuronide, periplasmatic, no gene assigned.
- thiosulfate(2-) [extracellular space] <=> thiosulfate(2-) [periplasm]. thiosulfate(2-) diffusion extracellular to periplasm, no gene assigned.
- ATP [cytosol] + H2O [cytosol] + thiosulfate(2-) [periplasm] => ADP [cytosol] + H+ [cytosol] + phosphate [cytosol] + thiosulfate(2-) [cytosol]. thiosulfate transport via ABC system, periplasmatic (EC 3.6.3.25), no gene assigned.
- tetradecanoate (n-C14:0) [extracellular space] <=> tetradecanoate (n-C14:0) [periplasm]. tetradecanoate (n-C14:0) diffusion extracellular to periplasm, no gene assigned.
- H+ [periplasm] + tetradecanoate (n-C14:0) [periplasm] => H+ [cytosol] + tetradecanoate (n-C14:0) [cytosol]. Tetradecanoate transport via proton symport, periplasmatic, no gene assigned.
- L-tyrosine [extracellular space] <=> L-tyrosine [periplasm]. L-tyrosine diffusion extracellular to periplasm, no gene assigned.
- H+ [periplasm] + L-tyrosine [periplasm] <=> H+ [cytosol] + L-tyrosine [cytosol]. L-tyrosine reversible transport via proton symport, periplasmatic, no gene assigned.
- uracil [extracellular space] <=> uracil [periplasm]. uracil diffusion extracellular to periplasm, no gene assigned.
- H+ [periplasm] + uracil [periplasm] => H+ [cytosol] + uracil [cytosol]. uracil transport in via proton symport, periplasmatic, no gene assigned.
- Uridine [extracellular space] <=> Uridine [periplasm]. Uridine diffusion extracellular to periplasm, no gene assigned.
- H+ [periplasm] + Uridine [periplasm] <=> H+ [cytosol] + Uridine [cytosol]. Uridine Transport in via Proton Symport Reversible, periplasmatic, no gene assigned.
- Sodium [periplasm] + Uridine [periplasm] => Sodium [cytosol] + Uridine [cytosol]. Uridine Transport in via Sodium Symport, periplasmatic, no gene assigned.
- L-valine [extracellular space] <=> L-valine [periplasm]. L-valine diffusion extracellular to periplasm, no gene assigned.
- ATP [cytosol] + H2O [cytosol] + L-valine [periplasm] => ADP [cytosol] + H+ [cytosol] + phosphate [cytosol] + L-valine [cytosol]. L-valine transport via ABC system, periplasmatic, no gene assigned.
- H+ [periplasm] + L-valine [periplasm] <=> H+ [cytosol] + L-valine [cytosol]. L-valine reversible transport via proton symport, periplasmatic, no gene assigned.
- Xanthine [extracellular space] <=> Xanthine [periplasm]. Xanthine diffusion extracellular to periplasm, no gene assigned.
- H+ [periplasm] + Xanthine [periplasm] => H+ [cytosol] + Xanthine [cytosol]. xanthine transport in via proton symport, periplasmatic, no gene assigned.
- aldehydo-D-xylose [extracellular space] <=> aldehydo-D-xylose [periplasm]. aldehydo-D-xylose diffusion extracellular to periplasm, no gene assigned.
- ATP [cytosol] + H2O [cytosol] + aldehydo-D-xylose [periplasm] => ADP [cytosol] + H+ [cytosol] + phosphate [cytosol] + aldehydo-D-xylose [cytosol]. D-xylose transport via ABC system, periplasmatic, no gene assigned.
- aldehydo-D-xylose [periplasm] <=> aldehydo-D-xylose [cytosol]. D-Xylose Reversible Transport, periplasmatic, no gene assigned.
- Zinc [extracellular space] <=> Zinc [periplasm]. Zinc diffusion extracellular to periplasm, no gene assigned.
- ATP [cytosol] + H2O [cytosol] + Zinc [periplasm] => ADP [cytosol] + H+ [cytosol] + phosphate [cytosol] + Zinc [cytosol]. zinc transport via ABC system, periplasmatic (EC 3.6.3.5), no gene assigned.